Lysine biosynthesis in Desulfitobacterium hafniense DCB 2
Subsystem of EMBL GEMs Desulfitobacterium hafniense DCB 2, a genome-scale metabolic model of Desulfitobacterium hafniense DCB 2. It holds 3 reactions and 1 gene.
The model file names no subsystems; reactions are grouped by the subsystem or pathway that their identifiers have in BiGG, VMH, KEGG or MetaCyc, so a group may be only a fragment of its pathway.

1. L-2,3,4,5-tetrahydrodipicolinate N2-acetyltransferase (THPAT), EC 2.3.1.89
   Acetyl-CoA + H2O + 2,3,4,5-Tetrahydrodipicolinate => Coenzyme A + N-Acetyl-L-2-amino-6-oxopimelate  (cytosol)

2. E N-acetyl-L,L-diaminopimelate aminotransferase (ADAPAT), EC 2.6.1.-
   L-Glutamate + N-Acetyl-L-2-amino-6-oxopimelate <=> 2-Oxoglutarate + N6-Acetyl-LL-2,6-diaminoheptanedioate  (cytosol)
   Genes: WP_015943022.1

3. N-acetyl-L,L-diaminopimelate deacetylase (DAPDA), EC 3.5.1.47
   H2O + N6-Acetyl-LL-2,6-diaminoheptanedioate <=> LL-2,6-Diaminoheptanedioate + Acetate  (cytosol)